Cofactor and Prosthetic Group Biosynthesis in Clostridioides difficile 630
Subsystem of EMBL GEMs Clostridioides difficile 630, a genome-scale metabolic model of Clostridioides difficile 630. It holds 102 reactions and 75 genes.
The model file names no subsystems; reactions are grouped by the subsystem or pathway that their identifiers have in BiGG, VMH, KEGG or MetaCyc, so a group may be only a fragment of its pathway.

1. Acyl-carrier protein synthase (ACPS1), EC 2.7.8.7
   Apoprotein + CoA -> Acyl carrier protein + H+ + Adenosine 3',5'-bisphosphate  (cytosol)
   Genes: YP_001089986.1

2. 4-amino-4-deoxychorismate synthase (ADCS), EC 2.6.1.85
   Chorismate + L-Glutamine -> 4-amino-4-deoxychorismate + L-Glutamate  (cytosol)
   Genes: YP_001087946.1 and YP_001087947.1

3. 4-aminobenzoate synthase (ADCL), EC 4.1.3.38
   4-amino-4-deoxychorismate -> 4-Aminobenzoate + H+ + Pyruvate  (cytosol)
   Genes: YP_001087719.1 or YP_001087948.1

4. Dihydropteroate synthase (DHPS2), EC 2.5.1.15
   4-Aminobenzoate + 6-hydroxymethyl-dihydropterin pyrophosphate -> Dihydropteroate + Diphosphate  (cytosol)
   Genes: YP_001087951.1

5. Dihydrofolate synthase (DHFS), EC 6.3.2.17
   ATP + Dihydropteroate + L-Glutamate -> ADP + 7,8-Dihydrofolate + H+ + Phosphate  (cytosol)
   Genes: YP_001089769.1

6. Dihydrofolate reductase (DHFR), EC 1.5.1.3
   7,8-Dihydrofolate + H+ + NADPH <-> NADP+ + 5,6,7,8-Tetrahydrofolate  (cytosol)

7. 1-deoxy-D-xylulose 5-phosphate synthase (DXPS), EC 2.2.1.7
   Glyceraldehyde 3-phosphate + H+ + Pyruvate -> CO2 + 1-deoxy-D-xylulose 5-phosphate  (cytosol)
   Genes: YP_001087700.1

8. 1-deoxy-D-xylulose reductoisomerase (DXPRIi), EC 1.1.1.267
   1-deoxy-D-xylulose 5-phosphate + H+ + NADPH -> 2-C-methyl-D-erythritol 4-phosphate + NADP+  (cytosol)
   Genes: YP_001088644.1

9. 2-C-methyl-D-erythritol 4-phosphate cytidylyltransferase (MEPCT), EC 2.7.7.60
   2-C-methyl-D-erythritol 4-phosphate + CTP + H+ -> 4-(cytidine 5'-diphospho)-2-C-methyl-D-erythritol + Diphosphate  (cytosol)
   Genes: YP_001086510.1

10. 4-(cytidine 5'-diphospho)-2-C-methyl-D-erythritol kinase (CDPMEK), EC 2.7.1.148
   4-(cytidine 5'-diphospho)-2-C-methyl-D-erythritol + ATP -> 2-phospho-4-(cytidine 5'-diphospho)-2-C-methyl-D-erythritol + ADP + H+  (cytosol)
   Genes: YP_001090089.1

11. 2-C-methyl-D-erythritol 2,4-cyclodiphosphate synthase (MECDPS), EC 4.6.1.12
   2-phospho-4-(cytidine 5'-diphospho)-2-C-methyl-D-erythritol -> 2-C-methyl-D-erythritol 2,4-cyclodiphosphate + CMP  (cytosol)
   Genes: YP_001086511.1

12. 2C-methyl-D-erythritol 2,4 cyclodiphosphate dehydratase (MECDPDH2)
   2-C-methyl-D-erythritol 2,4-cyclodiphosphate + NADH -> 1-hydroxy-2-methyl-2-(E)-butenyl 4-diphosphate + H2O + NAD+  (cytosol)
   Genes: YP_001088420.1 or YP_001088642.1

13. 1-hydroxy-2-methyl-2-(E)-butenyl 4-diphosphate reductase (dmpp) (DMPPS), EC 1.17.1.2
   H+ + 1-hydroxy-2-methyl-2-(E)-butenyl 4-diphosphate + NADH -> Dimethylallyl diphosphate + H2O + NAD+  (cytosol)
   Genes: YP_001088323.1

14. Dimethylallyltranstransferase (DMATT), EC 2.5.1.1
   Dimethylallyl diphosphate + Isopentenyl diphosphate -> Geranyl diphosphate + Diphosphate  (cytosol)
   Genes: YP_001087698.1

15. Geranyltranstransferase (GRTT), EC 2.5.1.10
   Geranyl diphosphate + Isopentenyl diphosphate -> Farnesyl diphosphate + Diphosphate  (cytosol)
   Genes: YP_001087698.1

16. Octaprenyl pyrophosphate synthase (OCTDPS), EC 2.5.1.90
   Farnesyl diphosphate + 5 Isopentenyl diphosphate -> All-trans-Octaprenyl diphosphate + 5 Diphosphate  (cytosol)

17. 1,4-dihydroxy-2-naphthoate octaprenyltransferase (DHNAOT)
   1,4-Dihydroxy-2-naphthoate + All-trans-Octaprenyl diphosphate -> 2-Demethylmenaquinone 8 + CO2 + H+ + Diphosphate  (cytosol)

18. S-adenosylmethione:2-demethylmenaquinone methyltransferase (AMMQT8_2)
   2-Demethylmenaquinone 8 + S-Adenosyl-L-methionine -> S-Adenosyl-L-homocysteine + H+ + Menaquinone 8  (cytosol)
   Genes: YP_001088469.1

19. Hydroxybenzoate octaprenyltransferase (HBZOPT), EC 2.5.1.39
   4-Hydroxybenzoate + All-trans-Octaprenyl diphosphate -> 3-Octaprenyl-4-hydroxybenzoate + Diphosphate  (cytosol)

20. Octaprenyl-hydroxybenzoate decarboxylase (OPHBDC), EC 4.1.1.98
   3-Octaprenyl-4-hydroxybenzoate + H+ -> 2-Octaprenylphenol + CO2  (cytosol)

21. 2-Octaprenylphenol hydroxylase (OPHHX)
   2-Octaprenylphenol + 0.5 O2 -> 2-Octaprenyl-6-hydroxyphenol  (cytosol)
   Genes: YP_001089259.1

22. Undecaprenyl diphosphate synthase (UDCPDPS), EC 2.5.1, 2.5.1.31, 2.5.1.
   Farnesyl diphosphate + 8 Isopentenyl diphosphate -> 8 Diphosphate + Undecaprenyl diphosphate  (cytosol)
   Genes: YP_001088649.1 or YP_001089275.1

23. Isopentenyl-diphosphate D-isomerase (IPDDI), EC 5.3.3.2
   Isopentenyl diphosphate <-> Dimethylallyl diphosphate  (cytosol)
   Genes: YP_001088889.1

24. 1-hydroxy-2-methyl-2-(E)-butenyl 4-diphosphate reductase (ipdp) (IPDPS), EC 1.17.1.2
   H+ + 1-hydroxy-2-methyl-2-(E)-butenyl 4-diphosphate + NADH -> H2O + Isopentenyl diphosphate + NAD+  (cytosol)
   Genes: YP_001088323.1

25. Thiazole phosphate synthesis (THZPSN)
   ATP + L-Cysteine + 1-deoxy-D-xylulose 5-phosphate + L-Tyrosine -> 4-Methyl-5-(2-phosphoethyl)-thiazole + L-Alanine + AMP + CO2 + H+ + H2O + Diphosphate + 4-Hydroxy-benzyl alcohol  (cytosol)
   Genes: YP_001088208.1 or YP_001088669.1 or (YP_001087231.1 and YP_001088993.1)

26. Thiamine-phosphate diphosphorylase (TMPPP), EC 2.5.1.3
   2-Methyl-4-amino-5-hydroxymethylpyrimidine diphosphate + 4-Methyl-5-(2-phosphoethyl)-thiazole + H+ -> Diphosphate + Thiamin monophosphate  (cytosol)
   Genes: YP_001088102.1 or YP_001088210.1

27. Thiamine-phosphate kinase (TMPK), EC 2.7.4.16
   ATP + Thiamin monophosphate -> ADP + Thiamine diphosphate  (cytosol)

28. Acidphosphatase (THMDP), EC 3.1.3.2
   2 H2O + Thiamine diphosphate -> H+ + 2 Phosphate + Thiamin  (cytosol)

29. Thiamine kinase (TMK), EC 2.7.1.89
   ATP + Thiamin -> ADP + H+ + Thiamin monophosphate  (cytosol)
   Genes: YP_001090071.1

30. Alanine transaminase (ALATA_L2)
   L-Alanine + Pyridoxal 5'-phosphate -> Pyridoxamine 5'-phosphate + Pyruvate  (cytosol)
   Genes: YP_001089347.1

31. Pyridoxamine 5'-phosphate oxidase (PYAM5PO), EC 1.4.3.5
   H2O + O2 + Pyridoxamine 5'-phosphate -> Hydrogen peroxide + Ammonium + Pyridoxal 5'-phosphate  (cytosol)

32. D-alanine transaminase (ALATA_D2)
   D-Alanine + Pyridoxal 5'-phosphate -> Pyridoxamine 5'-phosphate + Pyruvate  (cytosol)
   Genes: YP_001089347.1

33. Pyridoxal 5-phosphate phosphatase (PYDXPP), EC 3.1.3.74
   H2O + Pyridoxal 5'-phosphate -> Phosphate + Pyridoxal  (cytosol)
   Genes: YP_001086940.2 or YP_001088872.1 or YP_001089014.1 or YP_001089618.2

34. Pyridoxal kinase (PYDXK), EC 2.7.1.35
   ATP + Pyridoxal -> ADP + H+ + Pyridoxal 5'-phosphate  (cytosol)

35. Thiazole phosphate synthesis (THZPSN3)
   ATP + Dehydroglycine + 1-deoxy-D-xylulose 5-phosphate + H+ + IscS with bound sulfur + NADPH -> 4-Methyl-5-(2-phosphoethyl)-thiazole + AMP + CO2 + 2 H2O + IscS sulfur acceptor protein + NADP+ + Diphosphate  (cytosol)

36. ISC Cysteine desulfuration (ICYSDS)
   L-Cysteine + IscS sulfur acceptor protein -> L-Alanine + IscS with bound sulfur  (cytosol)
   Genes: YP_001087773.1

37. ISC [2Fe-2S] regeneration (I2FE2SR)
   [2Fe-1S] desulfurated iron-sulfur cluster + IscS with bound sulfur + IscU scaffold protein -> 4 H+ + IscS sulfur acceptor protein + IscU with bound [2Fe-2S] cluster  (cytosol)
   Genes: YP_001087773.1 and YP_001087774.1

38. ISC [2Fe-2S] Synthesis II (I2FE2SS2)
   FADH2 + 2 Fe2+ + 2 IscS with bound sulfur + IscU with bound [2Fe-2S] cluster -> FAD + 6 H+ + 2 IscS sulfur acceptor protein + IscU with two bound [2Fe-2S] clusters  (cytosol)
   Genes: YP_001087773.1 and YP_001087774.1

39. ISC [4Fe-4S] Reduction (I4FE4SR)
   FADH2 + 2 H+ + IscU with two bound [2Fe-2S] clusters -> FAD + IscU with bound [4Fe-4S] cluster  (cytosol)
   Genes: YP_001087774.1 or (YP_001087773.1 and YP_001087774.1)

40. ISC [4Fe-4S] Transfer (I4FE4ST)
   4 H+ + IscU with bound [4Fe-4S] cluster -> [4Fe-4S] iron-sulfur cluster + IscU scaffold protein  (cytosol)
   Genes: YP_001087773.1 and YP_001087774.1

41. Lipoate synthase (LIPOS)
   [4Fe-4S] iron-sulfur cluster + 2 S-Adenosyl-L-methionine + H+ + NAD+ + Octanoate (protein bound) -> [2Fe-2S] iron-sulfur cluster + 2 5'-Deoxyadenosine + 2 Fe2+ + Lipoate (protein bound) + 2 L-Methionine + NADH  (cytosol)

42. Biotin synthase (BTS5)
   [2Fe-2S] iron-sulfur cluster + S-Adenosyl-L-methionine + Dethiobiotin -> [2Fe-1S] desulfurated iron-sulfur cluster + Biotin + 5'-Deoxyadenosine + H+ + L-Methionine  (cytosol)
   Genes: YP_001086766.1

43. Biotin synthase (BTS3r), EC 2.8.1.6
   Dethiobiotin + 2 Sulfur <-> Biotin + Hydrogen sulfide  (cytosol)
   Genes: YP_001088668.2

44. 5'-deoxyadenosine nuclosidase (5DOAN)
   5'-Deoxyadenosine + H2O -> 5'-deoxyribose + Adenine  (cytosol)

45. Sirohydrochlorin ferrochelatase (SHCHF), EC 4.99.1.4
   Fe2+ + Sirohydrochlorin -> 3 H+ + Siroheme  (cytosol)
   Genes: YP_001089938.1

46. ISC [2Fe-2S] Transfer (I2FE2ST)
   4 H+ + IscU with bound [2Fe-2S] cluster -> [2Fe-2S] iron-sulfur cluster + IscU scaffold protein  (cytosol)
   Genes: YP_001087773.1 and YP_001087774.1

47. Glutamyl-tRNA synthetase (GLUTRS), EC 6.1.1.24
   ATP + L-Glutamate + TRNA (Glu) -> AMP + L-Glutamyl-tRNA(Glu) + Diphosphate  (cytosol)
   Genes: YP_001086514.1

48. Glutamyl-tRNA reductase (GLUTRR), EC 1.2.1.70
   L-Glutamyl-tRNA(Glu) + H+ + NADPH -> L-Glutamate 1-semialdehyde + NADP+ + TRNA (Glu)  (cytosol)

49. Glutamate-1-semialdehyde aminotransferase (G1SAT), EC 5.4.3.8
   L-Glutamate 1-semialdehyde <-> 5-Amino-4-oxopentanoate  (cytosol)

50. Porphobilinogen synthase (PPBNGS), EC 4.2.1.24
   2 5-Amino-4-oxopentanoate -> H+ + 2 H2O + Porphobilinogen  (cytosol)
   Genes: YP_001089939.2

51. Hydroxymethylbilane synthase (HMBS), EC 4.3.1.8
   H2O + 4 Porphobilinogen -> Hydroxymethylbilane + 4 Ammonium  (cytosol)
   Genes: YP_001089941.1

52. Uroporphyrinogen-III synthase (UPP3S), EC 4.2.1.75
   Hydroxymethylbilane -> H2O + Uroporphyrinogen III  (cytosol)
   Genes: YP_001089940.2

53. Uroporphyrinogen methyltransferase (UPP3MT), EC 2.1.1.107
   2 S-Adenosyl-L-methionine + Uroporphyrinogen III -> 2 S-Adenosyl-L-homocysteine + Dihydrosirohydrochlorin + H+  (cytosol)
   Genes: YP_001089940.2

54. Sirohydrochlorin dehydrogenase (NAD) (SHCHD2), EC 1.3.1.76
   Dihydrosirohydrochlorin + NAD+ -> H+ + NADH + Sirohydrochlorin  (cytosol)
   Genes: YP_001089938.1

55. 4-amino-2-methyl-5-phosphomethylpyrimidine synthetase (AMPMS2)
   5-amino-1-(5-phospho-D-ribosyl)imidazole + H2O + NAD+ -> 4-Amino-2-methyl-5-phosphomethylpyrimidine + 2 Formate + 3 H+ + NADH  (cytosol)
   Genes: YP_001088205.1

56. Phosphomethylpyrimidine kinase (PMPK), EC 2.7.4.7
   4-Amino-2-methyl-5-phosphomethylpyrimidine + ATP -> 2-Methyl-4-amino-5-hydroxymethylpyrimidine diphosphate + ADP  (cytosol)
   Genes: YP_001087849.1 or YP_001088100.1

57. 5-amino-6-(5-phosphoribosylamino)uracil reductase (APRAUR), EC 1.1.1.193
   5-Amino-6-(5'-phosphoribosylamino)uracil + H+ + NADPH -> 5-Amino-6-(5'-phosphoribitylamino)uracil + NADP+  (cytosol)
   Genes: YP_001088203.1

58. Pyrimidine phosphatase (PMDPHT), EC 3.1.3.-
   5-Amino-6-(5'-phosphoribitylamino)uracil + H2O -> 4-(1-D-Ribitylamino)-5-aminouracil + Phosphate  (cytosol)

59. Riboflavin synthase (RBFSa), EC 2.5.1.78
   4-(1-D-Ribitylamino)-5-aminouracil + 3,4-dihydroxy-2-butanone 4-phosphate -> 6,7-Dimethyl-8-(1-D-ribityl)lumazine + 2 H2O + Phosphate  (cytosol)
   Genes: YP_001088200.1 or (YP_001088200.1 and YP_001088202.1)

60. Riboflavin synthase (RBFSb), EC 2.5.1.9
   2 6,7-Dimethyl-8-(1-D-ribityl)lumazine -> 4-(1-D-Ribitylamino)-5-aminouracil + Riboflavin  (cytosol)
   Genes: YP_001088200.1 or (YP_001088200.1 and YP_001088202.1)

61. Riboflavin kinase (RBFK), EC 2.7.1.26
   ATP + Riboflavin -> ADP + FMN + H+  (cytosol)
   Genes: YP_001087810.1

62. FMN adenylyltransferase (FMNAT), EC 2.7.7.2
   ATP + FMN + H+ -> FAD + Diphosphate  (cytosol)
   Genes: YP_001087810.1

63. FMN reductase (FMNRx), EC 1.5.1.42
   FMN + H+ + NADH -> Reduced FMN + NAD+  (cytosol)
   Genes: YP_001089339.1

64. L-aspartate oxidase (ASPO6), EC 1.4.3.16
   L-Aspartate + O2 -> H+ + Hydrogen peroxide + Iminoaspartate  (cytosol)

65. Quinolinate synthase (QULNS), EC 2.5.1.72
   Dihydroxyacetone phosphate + Iminoaspartate -> 2 H2O + Phosphate + Quinolinate  (cytosol)
   Genes: YP_001088884.1

66. Nicotinate-nucleotide diphosphorylase (carboxylating) (NNDPR), EC 2.4.2.19
   2 H+ + 5-Phospho-alpha-D-ribose 1-diphosphate + Quinolinate -> CO2 + Nicotinate D-ribonucleotide + Diphosphate  (cytosol)
   Genes: YP_001088882.1

67. Biotin synthase (BTS4), EC 2.8.1.6
   S-Adenosyl-L-methionine + Dethiobiotin + Sulfur -> Biotin + 5'-Deoxyadenosine + H+ + L-Methionine  (cytosol)
   Genes: YP_001086766.1

68. 3,4-Dihydroxy-2-butanone-4-phosphate synthase (DB4PS), EC 4.1.99.12
   D-Ribulose 5-phosphate -> 3,4-dihydroxy-2-butanone 4-phosphate + Formate + H+  (cytosol)
   Genes: YP_001088201.1

69. 2,3-dihydroxybenzoylserine hydrolase (DHBSH)
   2,3-dihydroxybenzoylserine + H2O -> 2,3-Dihydroxybenzoate + L-Serine  (cytosol)

70. 2,3-dihydroxybenzoate adenylate synthase (DHBS), EC 2.7.7.58
   2,3-Dihydroxybenzoate + ATP + H+ -> (2,3-Dihydroxybenzoyl)adenylate + Diphosphate  (cytosol)

71. Enterochelin synthase (ENTCS_1)
   3 (2,3-Dihydroxybenzoyl)adenylate + 3 L-seryl-AMP -> 6 AMP + Enterochelin + 6 H+  (cytosol)

72. (L-seryl)adenylate synthase (SERASr)
   ATP + H+ + L-Serine <-> Diphosphate + L-seryl-AMP  (cytosol)
   Genes: YP_001087902.1

73. Glutathione oxidoreductase (GTHOr), EC 1.8.1.7
   Oxidized glutathione + H+ + NADPH <-> 2 Reduced glutathione + NADP+  (cytosol)

74. GTP cyclohydrolase I (GTPCI), EC 3.5.4.16
   GTP + H2O -> 2-Amino-4-hydroxy-6-(erythro-1,2,3-trihydroxypropyl)dihydropteridine triphosphate + Formate + H+  (cytosol)
   Genes: YP_001087950.1

75. Dihydroneopterin triphosphate pyrophosphatase (DNTPPA), EC 3.6.1.67
   2-Amino-4-hydroxy-6-(erythro-1,2,3-trihydroxypropyl)dihydropteridine triphosphate + H2O -> Dihydroneopterin monophosphate + H+ + Diphosphate  (cytosol)
   Genes: YP_001088204.1

76. Dihydroneopterin monophosphate dephosphorylase (DNMPPA), EC 3.6.1.-
   Dihydroneopterin monophosphate + H2O -> Dihydroneopterin + Phosphate  (cytosol)
   Genes: YP_001088204.1

77. Dihydroneopterin aldolase reversible (DHNPA2r), EC 4.1.2.25
   Dihydroneopterin <-> 6-hydroxymethyl dihydropterin + Glycolaldehyde  (cytosol)
   Genes: YP_001088844.1

78. 6-hydroxymethyl-dihydropterin pyrophosphokinase (HPPK2), EC 2.7.6.3
   6-hydroxymethyl dihydropterin + ATP -> 6-hydroxymethyl-dihydropterin pyrophosphate + AMP + H+  (cytosol)
   Genes: YP_001087953.1

79. GTP diphosphokinase (GTPDPK), EC 2.7.6.5
   ATP + GTP -> AMP + Guanosine 3'-diphosphate 5'-triphosphate + H+  (cytosol)
   Genes: YP_001086814.1 or YP_001089256.1

80. Guanosine-5'-triphosphate,3'-diphosphate diphosphatase (GTPDPDP), EC 3.6.1.40
   Guanosine 3'-diphosphate 5'-triphosphate + H2O -> H+ + Phosphate + Guanosine 3',5'-bis(diphosphate)  (cytosol)
   Genes: YP_001090012.1

81. Guanosine-3',5'-bis(diphosphate) 3'-diphosphatase (PPGPPDP), EC 3.1.7.2
   H2O + Guanosine 3',5'-bis(diphosphate) -> GDP + Diphosphate  (cytosol)

82. Hydroxyethylthiazole kinase (HETZK), EC 2.7.1.50
   4-Methyl-5-(2-hydroxyethyl)-thiazole + ATP -> 4-Methyl-5-(2-phosphoethyl)-thiazole + ADP + H+  (cytosol)
   Genes: YP_001088101.1

83. Hydroxymethylpyrimidine kinase (ATP) (HMPK1), EC 2.7.1.49
   4-Amino-5-hydroxymethyl-2-methylpyrimidine + ATP -> 4-Amino-2-methyl-5-phosphomethylpyrimidine + ADP + H+  (cytosol)
   Genes: YP_001087849.1 or YP_001088100.1

84. 3-methyl-2-oxobutanoate hydroxymethyltransferase (MOHMT), EC 2.1.2.11
   3-Methyl-2-oxobutanoate + H2O + 5,10-Methylenetetrahydrofolate -> 2-Dehydropantoate + 5,6,7,8-Tetrahydrofolate  (cytosol)
   Genes: YP_001088014.1

85. 2-dehydropantoate 2-reductase (DPR), EC 1.1.1.169
   2-Dehydropantoate + H+ + NADPH -> NADP+ + (R)-Pantoate  (cytosol)
   Genes: YP_001086658.1 or YP_001088065.1

86. Pantothenate synthase (PANTS), EC 6.3.2.1
   Beta-Alanine + ATP + (R)-Pantoate -> AMP + H+ + (R)-Pantothenate + Diphosphate  (cytosol)
   Genes: YP_001088013.1

87. Pantothenate kinase (PNTK), EC 2.7.1.33
   ATP + (R)-Pantothenate -> D-4'-Phosphopantothenate + ADP + H+  (cytosol)
   Genes: YP_001090078.1

88. Phosphopantothenate-cysteine ligase (PPNCL2), EC 6.3.2.5
   D-4'-Phosphopantothenate + CTP + L-Cysteine -> N-((R)-4-Phosphopantothenoyl)-L-cysteine + CMP + H+ + Diphosphate  (cytosol)
   Genes: YP_001089103.1

89. Phosphopantothenoylcysteine decarboxylase (PPCDC), EC 4.1.1.36
   N-((R)-4-Phosphopantothenoyl)-L-cysteine + H+ -> CO2 + Pantetheine 4'-phosphate  (cytosol)
   Genes: YP_001089103.1

90. Pantetheine-phosphate adenylyltransferase (PTPATi), EC 2.7.7.3
   ATP + H+ + Pantetheine 4'-phosphate -> Dephospho-CoA + Diphosphate  (cytosol)
   Genes: YP_001089073.1

91. Dephospho-CoA kinase (DPCOAK), EC 2.7.1.24
   ATP + Dephospho-CoA -> ADP + CoA + H+  (cytosol)
   Genes: YP_001087620.1

92. NAD diphosphatase (NADDP), EC 3.6.1.9
   H2O + NAD+ -> AMP + 2 H+ + NMN  (cytosol)
   Genes: YP_001089825.2

93. NAD kinase (NADK), EC 2.7.1.23
   ATP + NAD+ -> ADP + H+ + NADP+  (cytosol)
   Genes: YP_001087530.1

94. NAD synthase (nh3) (NADS1), EC 6.3.1.5
   ATP + Deamino-NAD+ + Ammonium -> AMP + H+ + NAD+ + Diphosphate  (cytosol)
   Genes: YP_001087271.1

95. Nicotinamidase (NNAM), EC 3.5.1.19
   H2O + Nicotinamide -> Nicotinate + Ammonium  (cytosol)

96. Naphthoate synthase (NPHS), EC 4.1.3.36
   O-Succinylbenzoyl-CoA -> CoA + 1,4-Dihydroxy-2-naphthoate  (cytosol)

97. Octanoate non-lipoylated apo domain ligase (OCTNLL)
   ATP + H+ + Octanoate (n-C8:0) -> AMP + Octanoate (protein bound) + Diphosphate  (cytosol)
   Genes: YP_001088155.1

98. Tyrosine lyase (TYRL), EC 4.1.99.19
   S-Adenosyl-L-methionine + NADPH + L-Tyrosine -> P-Cresol + 5'-Deoxyadenosine + Dehydroglycine + H+ + L-Methionine + NADP+  (cytosol)
   Genes: YP_001088208.1

99. 4-Hydroxy-L-threonine kinase (4HTHRK), EC 2.7.1
   4-Hydroxy-L-threonine + ATP -> ADP + H+ + O-Phospho-4-hydroxy-L-threonine  (cytosol)

100. 4-Hydroxy-L-threonine synthase (4HTHRS), EC 4.2.3.1
   H2O + O-Phospho-4-hydroxy-L-threonine -> 4-Hydroxy-L-threonine + Phosphate  (cytosol)
   Genes: YP_001088632.1

101. Pyridoxine 5-phosphate phosphatase (PDXPP), EC 3.1.3.74
   H2O + Pyridoxine 5'-phosphate -> Phosphate + Pyridoxine  (cytosol)
   Genes: YP_001089014.1 or YP_001089618.2

102. Pyridoxine kinase (PYDXNK), EC 2.7.1.35
   ATP + Pyridoxine -> ADP + H+ + Pyridoxine 5'-phosphate  (cytosol)

Genes: YP_001088632.1, YP_001089986.1, YP_001087719.1, YP_001087948.1, YP_001087946.1, YP_001087947.1, YP_001089347.1, YP_001088469.1, YP_001088205.1, YP_001088203.1, YP_001088668.2, YP_001086766.1, YP_001090089.1, YP_001088201.1, YP_001089769.1, YP_001088844.1, YP_001087951.1, YP_001087698.1, YP_001088323.1, YP_001088204.1, YP_001087620.1, YP_001086658.1, YP_001088065.1, YP_001088644.1, YP_001087700.1, YP_001087810.1, YP_001089339.1, YP_001086514.1, YP_001087950.1, YP_001090012.1, YP_001086814.1, YP_001089256.1, YP_001088101.1, YP_001089941.1, YP_001087849.1, YP_001088100.1, YP_001087953.1, YP_001087773.1, YP_001087774.1, YP_001088889.1, YP_001088420.1, YP_001088642.1, YP_001086511.1, YP_001086510.1, YP_001088014.1, YP_001089825.2, YP_001087530.1, YP_001087271.1, YP_001088882.1, YP_001088155.1, YP_001089259.1, YP_001088013.1, YP_001089014.1, YP_001089618.2, YP_001090078.1, YP_001089939.2, YP_001089103.1, YP_001089073.1, YP_001086940.2, YP_001088872.1, YP_001088884.1, YP_001088200.1, YP_001088202.1, YP_001087902.1, YP_001089938.1, YP_001088208.1, YP_001088669.1, YP_001087231.1, YP_001088993.1, YP_001090071.1, YP_001088102.1, YP_001088210.1, YP_001088649.1, YP_001089275.1, YP_001089940.2